3-dehydroquinate biosynthesis II (archaea) in Klebsiella pneumoniae subsp. pneumoniae HS11286
Subsystem of Klebsiella_pneumoniae_subsp._pneumoniae_HS11286_Metacyc (JunGeng/Microbiota-D3), a genome-scale metabolic model of Klebsiella pneumoniae subsp. pneumoniae HS11286. It holds 3 reactions and 7 genes.

1. aspartate kinase;aspartokinase (ASPARTATEKIN-RXN), EC 2.7.2.4
   ATP + L-aspartate => ADP + L-aspartyl-4-phosphate  (system)
   Genes: KPHS_00870 [YP_005224387.1] or KPHS_02460 [YP_005224546.1] or KPHS_07120 [YP_005225012.1]

2. aspartate semialdehyde dehydrogenase;aspartate-beta-semialdehyde dehydrogenase;aspartate-semialdehyde dehydrogenase (ASPARTATE-SEMIALDEHYDE-DEHYDROGENASE-RXN), EC 1.2.1.11
   L-aspartate 4-semialdehyde + NADP+ + phosphate <=> L-aspartyl-4-phosphate + NADPH + H+  (system)
   Genes: KPHS_27230 [YP_005227023.1] or KPHS_37780 [YP_005228078.1] or KPHS_49510 [YP_005229251.1]

3. 2-amino-3,7-dideoxy-D-threo-hept-6-ulosonate synthase (RXN-10031), EC 2.2.1.10
   6-deoxy-5-ketofructose 1-phosphate + L-aspartate 4-semialdehyde => 2-amino-3,7-dideoxy-D-threo-hept-6-ulosonate + hydroxypyruvaldehyde phosphate  (system)
   Genes: KPHS_09930 [YP_005225293.1]